Fatty Acid Degradation in bacterium SIT6
Subsystem of EMBL GEMs bacterium SIT6, a genome-scale metabolic model of bacterium SIT6. It holds 3 reactions and 6 genes.
The model file names no subsystems; reactions are grouped by the subsystem or pathway that their identifiers have in BiGG, VMH, KEGG or MetaCyc, so a group may be only a fragment of its pathway.

1. Acyl-CoA dehydrogenase (butanoyl-CoA), EC 1.3.99.2
   Crotonoyl-CoA + H+ + Nicotinamide adenine dinucleotide - reduced -> Butanoyl-CoA + Nicotinamide adenine dinucleotide  (cytosol)
   Genes: WP_062351481.1 or WP_062351483.1 or WP_062354490.1 or WP_062355785.1

2. Acyl-CoA dehydrogenase (hexanoyl-CoA), EC 1.3.1.44
   H+ + Trans-Hex-2-enoyl-CoA + Nicotinamide adenine dinucleotide - reduced -> Hexanoyl-CoA (n-C6:0CoA) + Nicotinamide adenine dinucleotide  (cytosol)
   Genes: WP_062351481.1 or WP_062351483.1

3. Fatty acid  CoA ligase  tetradecanoate
   ATP + Coenzyme A + Tetradecanoate (n-C14:0) -> AMP + Diphosphate + Tetradecanoyl-CoA (n-C14:0CoA)  (cytosol)
   Genes: WP_062350796.1 or WP_062355302.1